One subsystem of AGORA2 Staphylococcus epidermidis NIHLM049, a genome-scale metabolic model of Staphylococcus epidermidis NIHLM049, version 2.01: 10 reactions and 17 genes.

- 2-Hydroxybutyrate + NAD+ <-> 2-Oxobutanoate + H+ + NADH in the cytosol. 2-Hydroxybutyrate:NAD+ Oxidoreductase (EC 1.1.1.27), encoded by HMPREF9987_RS01290 or EQW00_RS01975. Rhea 36374; KEGG R01000; MetaNetX MNXR94796.
- 2-Oxobutanoate + CoA -> Formate + Propanoyl-CoA in the cytosol. 2-Oxobutanoate formate lyase (EC 2.3.1.54), encoded by HMPREF9987_RS00445. MetaNetX MNXR3938.
- phosphate + Propanoyl-CoA -> CoA + Propanoyl phosphate in the cytosol. Phosphate acetyltransferase (EC 2.3.1.8), encoded by pta or HMPREF9987_RS08880. MetaNetX MNXR4501.
- ADP + Propanoyl phosphate <-> ATP + Propionate in the cytosol. Propionate kinase (EC 2.7.2.1), encoded by HMPREF9987_RS03655 or EQW00_RS05755. MetaNetX MNXR4375.
- (S)-methylmalonyl-CoA(5-) + Pyruvate <-> Oxaloacetate + Propanoyl-CoA in the cytosol. S 2 Methyl 3 oxopropanoyl CoA pyruvate carboxyltransferase, encoded by WP_002497626.1 or HMPREF9987_RS06065. MetaNetX MNXR84576.
- Malonyl-CoA + Pyruvate <-> Acetyl-CoA + Oxaloacetate in the cytosol. Malonyl CoA pyruvate carboxytransferase, encoded by WP_002497626.1 or HMPREF9987_RS06065. MetaNetX MNXR14578.
- Acetoacetate + ATP + CoA -> Acetoacetyl-CoA + AMP + Diphosphate in the cytosol. Acetoacetyl Coenzyme A:Acetate Coa-Transferase (EC 6.2.1.16), encoded by (EQW00_RS10915 or HMPREF9987_RS08950 or HMPREF9987_RS00590) and unknown gene. Rhea 16120; KEGG R01357; MetaNetX MNXR95136.
- ATP + H+ + Isobutyrate, 2-Methylpropanoate <-> 2-Methylpropanoyl phosphate + ADP in the cytosol. ATP:branched-chain-fatty-acid 1-phosphotransferase, encoded by WP_001832792.1 or EQW00_RS07620.
- H2O + (S)-methylmalonyl-CoA(5-) <-> Methylmalonate + CoA + H+ in the cytosol. (S)-Methylmalonyl-CoA hydrolase, encoded by HMPREF9987_RS10275. MetaNetX MNXR84987.
- CoA + 3-oxopropanoate + NADP+ <-> H+ + Malonyl-CoA + NADPH in the cytosol. 3-Oxopropanoate:NADP+ oxidoreductase (decarboxylating, CoA-acetylating), encoded by EQW00_RS07295 or HMPREF9987_RS05130. MetaNetX MNXR8994.

Subsystem: Propanoate metabolism